# De Novo Triacylglycerol Biosynthesis TG(18:3(9Z,12Z,15Z)/22:0/22:5(7Z,10Z,13Z,16Z,19Z)) (SMP0025655, PW026530)

Organism: Homo sapiens
Category: Metabolite Pathway / Metabolic

## Summary
A triglyceride (TG, triacylglycerol, TAG, or triacylglyceride) is an ester derived from glycerol and three fatty acids. Triglycerides are the main constituents of body fat in humans and other animals, as well as vegetable fat. They are also present in the blood to enable the bidirectional transference of adipose fat and blood glucose from the liver, and are a major component of human skin oils. (Wikipedia) De novo biosynthesis of triglycerides is also known as the phosphatidic acid pathway, and it is mainly associated with the liver and adipose tissue. All membrane-localized enzymes are coloured dark green in the image. First, dihydroxyacetone phosphate (or glycerone phosphate) from glycolysis is used by the cytosolic enzyme glycerol-3-phosphate dehydrogenase [NAD(+)] to synthesize sn-glycerol 3-phosphate. Second, the mitochondrial outer membrane enzyme glycerol-3-phosphate acyltransferase esterifies an acyl-group to the sn-1 position of sn-glycerol 3-phosphate to form 1-acyl-sn-glycerol 3-phosphate (lysophosphatidic acid or LPA). The next three steps are localized to the endoplasmic reticulum membrane. The enzyme 1-acyl-sn-glycerol-3-phosphate acyltransferase converts LPA into phosphatidic acid (1,2-diacyl-sn-glycerol 3-phosphate) by esterifying an acyl-group to the sn-2 position of the glycerol backbone. Next, magnesium-dependent phosphatidate phosphatase catalyzes the conversion of phosphatidic acid into diacylglycerol. Last, the enzyme diacylglycerol O-acyltransferase synthesizes triacylglycerol from diacylglycerol and a fatty acyl-CoA.

## Proteins
Glycerol-3-phosphate acyltransferase 1, mitochondrial (GPAM, Q9HCL2); Glycerol-3-phosphate dehydrogenase [NAD(+)], cytoplasmic (GPD1, P21695); 1-acyl-sn-glycerol-3-phosphate acyltransferase alpha (AGPAT1, Q99943); Diacylglycerol O-acyltransferase 1 (DGAT1, O75907); Phosphatidate phosphatase LPIN1 (LPIN1, Q14693)

## Metabolites
Clupanodonoyl-CoA; Coenzyme A; DG(18:3(9Z,12Z,15Z)/22:0/0:0); Dihydroxyacetone phosphate; Docosanoyl-CoA; Glycerol 3-phosphate; Hydrogen Ion; LPA(18:3(9Z,12Z,15Z)/0:0); NAD; NADH; PA(18:3(9Z,12Z,15Z)/22:0); Phosphate; TG(18:3(9Z,12Z,15Z)/22:0/22:5(7Z,10Z,13Z,16Z,19Z)); Water; alpha-Linolenoyl-CoA

## Reactions
1. NADH + Dihydroxyacetone phosphate + Hydrogen Ion => NAD + Glycerol 3-phosphate; catalyst: Glycerol-3-phosphate dehydrogenase [NAD(+)], cytoplasmic (GPD1)
2. alpha-Linolenoyl-CoA + Glycerol 3-phosphate => Coenzyme A + LPA(18:3(9Z,12Z,15Z)/0:0); catalyst: Glycerol-3-phosphate acyltransferase 1, mitochondrial (GPAM)
3. Docosanoyl-CoA + LPA(18:3(9Z,12Z,15Z)/0:0) => Coenzyme A + PA(18:3(9Z,12Z,15Z)/22:0); catalyst: 1-acyl-sn-glycerol-3-phosphate acyltransferase alpha (AGPAT1)
4. Water + PA(18:3(9Z,12Z,15Z)/22:0) => DG(18:3(9Z,12Z,15Z)/22:0/0:0) + Phosphate; catalyst: Phosphatidate phosphatase LPIN1 (LPIN1)
5. Clupanodonoyl-CoA + DG(18:3(9Z,12Z,15Z)/22:0/0:0) => Coenzyme A + TG(18:3(9Z,12Z,15Z)/22:0/22:5(7Z,10Z,13Z,16Z,19Z)); catalyst: Diacylglycerol O-acyltransferase 1 (DGAT1)

## Linked pathways
Glycolysis via Dihydroxyacetone phosphate

## References
PMID 18238778, PMID 21873652, PMID 16214399, PMID 8944226, PMID 24549054, PMID 7772607, PMID 14702039, PMID 17974005